Anthocyanin biosynthesis in Limosilactobacillus reuteri
Subsystem of Lactobacillus reuteri strain MD IIE-43 (Tjmoutinho/Lactobacillus), a genome-scale metabolic model of Limosilactobacillus reuteri. It holds 6 reactions and 1 gene.
The model file names no subsystems; reactions are grouped by the subsystem or pathway that their identifiers have in BiGG, VMH, KEGG or MetaCyc, so a group may be only a fragment of its pathway.

1. hydroxycinnamoyl-CoA:anthocyanidin 3,5-diglucoside 5-O-glucoside-6'''-O-hydroxycinnamoyltransferase (rxn07670_c), EC 2.3.1.153
   4-Coumaroyl-CoA + Pelargonin <-> CoA + Pelargonidin 3-O-beta-D-glucoside 5-O-(6-coumaroyl-beta-D-glucoside)  (cytosol)
   Genes: 1598_._283_._peg_._1458

2. hydroxycinnamoyl-CoA:anthocyanidin 3,5-diglucoside 5-O-glucoside-6'''-O-hydroxycinnamoyltransferase (rxn07721_c), EC 2.3.1.153
   Caffeoyl-CoA + Cyanin <-> CoA + Cyanidin 3-glucoside 5-caffeoylglucoside  (cytosol)
   Genes: 1598_._283_._peg_._1458

3. hydroxycinnamoyl-CoA:anthocyanidin 3,5-diglucoside 5-O-glucoside-6'''-O-hydroxycinnamoyltransferase (rxn07734_c), EC 2.3.1.153
   Caffeoyl-CoA + Delphin <-> CoA + Delphinidin 3-glucoside 5-caffoyl-glucoside  (cytosol)
   Genes: 1598_._283_._peg_._1458

4. hydroxycinnamoyl-CoA:anthocyanidin 3,5-diglucoside 5-O-glucoside-6'''-O-hydroxycinnamoyltransferase (rxn07673_c), EC 2.3.1.153
   4-Coumaroyl-CoA + Delphin <-> CoA + Delphinidin 3-O-beta-D-glucoside 5-O-(6-coumaroyl-beta-D-glucoside)  (cytosol)
   Genes: 1598_._283_._peg_._1458

5. hydroxycinnamoyl-CoA:anthocyanidin 3,5-diglucoside 5-O-glucoside-6'''-O-hydroxycinnamoyltransferase (rxn07720_c), EC 2.3.1.153
   Caffeoyl-CoA + Pelargonin <-> CoA + Pelargonidin 3-glucoside 5-caffeoylglucoside  (cytosol)
   Genes: 1598_._283_._peg_._1458

6. hydroxycinnamoyl-CoA:anthocyanidin 3,5-diglucoside 5-O-glucoside-6'''-O-hydroxycinnamoyltransferase (rxn07672_c), EC 2.3.1.153
   4-Coumaroyl-CoA + Cyanin <-> CoA + Cyanidin 3-O-beta-D-glucoside 5-O-(6-coumaroyl-beta-D-glucoside)  (cytosol)
   Genes: 1598_._283_._peg_._1458